AGORA 1.03 Actinobacillus pleuropneumoniae L20: Alanine and aspartate metabolism
Organism: Actinobacillus pleuropneumoniae L20
8 reactions and 9 genes.

1. Alanine Racemase (ALAR), EC 5.1.1.1
   L-alanine <-> D-alanine  (cytosol)
   Genes: 416269.5.peg.241

2. D-alanine--D-alanine ligase (EC 6.3.2.4) (ALAALA)
   2 D-alanine + ATP -> ADP + D-Alanyl-D-alanine + H+ + phosphate  (cytosol)
   Genes: unknown gene

3. Argininosuccinate Lyase (ARGSL), EC 4.3.2.1
   N(omega)-(L-Arginino)succinate <-> L-argininium(1+) + Fumarate  (cytosol)
   Genes: 416269.5.peg.1116

4. argininosuccinate synthase, reversible (ARGSSr)
   L-aspartate(1-) + ATP + L-citrulline <-> AMP + N(omega)-(L-Arginino)succinate + H+ + Diphosphate  (cytosol)
   Genes: 416269.5.peg.408

5. asparagine synthetase (ASNS2), EC 6.3.1.1, 6.3.5.4
   L-aspartate(1-) + ATP + Ammonium -> AMP + L-asparagine + H+ + Diphosphate  (cytosol)
   Genes: 416269.5.peg.1746

6. L-Asparagine Amidohydrolase / Cyanoamino Acid Metabolism / Nitrogen Metabolism Ec:3.5.1.1 Ec:3.5.1.38 (r0127)
   L-asparagine + H2O -> L-aspartate(1-) + Ammonium  (cytosol)
   Genes: 416269.5.peg.135 or 416269.5.peg.630

7. L-aspartase (ASPT), EC 4.3.1.1
   L-aspartate(1-) -> Fumarate + Ammonium  (cytosol)
   Genes: 416269.5.peg.239 or 416269.5.peg.680

8. Aspartate Transaminase (ASPTA), EC 2.6.1.1
   2-Oxoglutarate + L-aspartate(1-) <-> L-glutamate(1-) + Oxaloacetate  (cytosol)
   Genes: 416269.5.peg.632

Genes: 416269.5.peg.241, 416269.5.peg.1116, 416269.5.peg.408, 416269.5.peg.1746, 416269.5.peg.239, 416269.5.peg.680, 416269.5.peg.632, 416269.5.peg.135, 416269.5.peg.630